AGORA2 Escherichia coli p0305293 7: Glyoxylate and dicarboxylate metabolism
Organism: Escherichia coli p0305293 7
17 reactions and 25 genes.

1. Formate Dehydrogenase, EC 1.2.1.2
   Formate + Nicotinamide adenine dinucleotide => Carbon dioxide + Nicotinamide adenine dinucleotide - reduced  (cytosol)
   Genes: ECP03052937_RS09965 or (ECP03052937_RS09950 or ECP03052937_RS09955) or ECP03052937_RS09960 or ECP03052937_RS10100 or ECP03052937_RS23025 or ECP03052937_RS23015 or ECP03052937_RS23020 or ECP03052937_RS23035

2. Glycolaldehyde dehydrogenase, EC 1.2.1.21
   glycolaldehyde + Water + Nicotinamide adenine dinucleotide <=> glycolate + 2 proton + Nicotinamide adenine dinucleotide - reduced  (cytosol)
   Genes: ECP03052937_RS09630

3. Glycolate oxidase, EC 1.1.3.15
   glycolate + O2 => glyoxylate + Hydrogen peroxide  (cytosol)
   Genes: ECP03052937_RS18370 and unknown gene

4. glyoxalate carboligase, EC 4.1.1.47
   2 glyoxylate + proton => 2-Hydroxy-3-oxopropanoate + Carbon dioxide  (cytosol)
   Genes: ECP03052937_RS04185

5. hydroxypyruvate isomerase, EC 5.3.1.22
   3-hydroxypyruvate <=> 2-Hydroxy-3-oxopropanoate  (cytosol)
   Genes: ECP03052937_RS16490 or ECP03052937_RS04190

6. tartronate semialdehyde reductase irreversible
   2-Hydroxy-3-oxopropanoate + proton + Nicotinamide adenine dinucleotide - reduced => D-glycerate + Nicotinamide adenine dinucleotide  (cytosol)
   Genes: ECP03052937_RS19150 or ECP03052937_RS04195

7. tartronate semialdehyde reductase, NADP, EC 1.1.1.60
   2-Hydroxy-3-oxopropanoate + proton + Nicotinamide adenine dinucleotide phosphate - reduced <=> D-glycerate + Nicotinamide adenine dinucleotide phosphate  (cytosol)
   Genes: ECP03052937_RS04195 or ECP03052937_RS19150

8. Glyoxylate synthase, reversible, EC 2.3.3.9
   Coenzyme A + proton + L-malate <=> Acetyl-CoA + glyoxylate + Water  (cytosol)
   Genes: 1116095.3.3616_45.peg or 1116095.3.4665_44.peg

9. Glycolate oxidase, EC 1.1.3.15
   glycolate + Ubiquinone-8 => glyoxylate + Ubiquinol-8  (cytosol)
   Genes: ECP03052937_RS18365 and ECP03052937_RS18360 and ECP03052937_RS18370

10. Glycolate oxidase, EC 1.1.3.15
   glycolate + Menaquinone 8 => glyoxylate + Menaquinol 8  (cytosol)
   Genes: ECP03052937_RS18365 and ECP03052937_RS18370 and ECP03052937_RS18360

11. Glycolate oxidase, EC 1.1.3.15
   2-Demethylmenaquinone 8 + glycolate => 2-Demethylmenaquinol 8 + glyoxylate  (cytosol)
   Genes: ECP03052937_RS18365 and ECP03052937_RS18370 and ECP03052937_RS18360

12. lacaldehyde reductase (S-propane-1,2-diol forming), EC 1.1.1.77
   proton + (S)-lactaldehyde + Nicotinamide adenine dinucleotide - reduced <=> (S)-propane-1,2-diol + Nicotinamide adenine dinucleotide  (cytosol)
   Genes: ECP03052937_RS16820

13. Phosphoglycolate Phosphatase, EC 3.1.3.18
   2-phosphonatoglycolate(3-) + Water => glycolate + hydrogenphosphate  (cytosol)
   Genes: ECP03052937_RS20250

14. (R,R)-tartrate carboxy-lyase (D-glycerate-forming), irreversible
   proton + L-tartrate => Carbon dioxide + D-glycerate  (cytosol)
   Genes: ECP03052937_RS11675 and ECP03052937_RS11675

15. L(+)-tartrate dehydratase, EC 4.2.1.32
   L-tartrate => Water + Oxaloacetate  (cytosol)
   Genes: ECP03052937_RS18830 or ECP03052937_RS18825

16. tartrate dehydrogenase, EC 1.1.1.93
   Nicotinamide adenine dinucleotide + L-tartrate <=> proton + Nicotinamide adenine dinucleotide - reduced + Oxaloglycolate  (cytosol)
   Genes: ECP03052937_RS11675 and ECP03052937_RS11675

17. meso-Tartaric acid:NAD+ oxidoreductase, EC 1.1.1.93
   Nicotinamide adenine dinucleotide + meso-Tartrate <=> proton + Nicotinamide adenine dinucleotide - reduced + Oxaloglycolate  (cytosol)
   Genes: ECP03052937_RS11675 and ECP03052937_RS11675

Genes: ECP03052937_RS09965, ECP03052937_RS09950, ECP03052937_RS09955, ECP03052937_RS09960, ECP03052937_RS10100, ECP03052937_RS23025, ECP03052937_RS23015, ECP03052937_RS23020, ECP03052937_RS23035, ECP03052937_RS09630, ECP03052937_RS04185, 1116095.3.3616_45.peg, 1116095.3.4665_44.peg, ECP03052937_RS18370, ECP03052937_RS18365, ECP03052937_RS18360, ECP03052937_RS16490, ECP03052937_RS04190, ECP03052937_RS16820, ECP03052937_RS20250, ECP03052937_RS11675, ECP03052937_RS18830, ECP03052937_RS18825, ECP03052937_RS19150, ECP03052937_RS04195